Transport, ABC system in an organism or community that the file does not name
Subsystem of SRR9275195.asm1 (Gibbons-Lab/2021_microbiome_course_data), a genome-scale metabolic model of an organism or community that the file does not name. It holds 6 reactions and 9 genes.
The model file names no subsystems; reactions are grouped by the subsystem or pathway that their identifiers have in BiGG, VMH, KEGG or MetaCyc, so a group may be only a fragment of its pathway.

1. GABA transport via ABC system  periplasm
   4-Aminobutanoate [periplasm] + ATP [cytosol] + H2O [cytosol] → 4-Aminobutanoate [cytosol] + ADP [cytosol] + H+ [cytosol] + Phosphate [cytosol]
   Genes: k141_31_25

2. L Alaninylglutamate  LalaLglu  transport via ABC system  periplasm
   L-alanine-L-glutamate [periplasm] + ATP [cytosol] + H2O [cytosol] → L-alanine-L-glutamate [cytosol] + ADP [cytosol] + H+ [cytosol] + Phosphate [cytosol]
   Genes: (k141_3_103 and k141_3_54 and k141_45_201) or (k141_3_103 and k141_3_54 and k141_45_201 and k141_45_205)

3. Beta alanyl L alanine transport via ABC system  periplasm
   ATP [cytosol] + Beta Alaninamide [periplasm] + H2O [cytosol] → ADP [cytosol] + Beta Alaninamide [cytosol] + H+ [cytosol] + Phosphate [cytosol]
   Genes: (k141_3_103 and k141_3_54 and k141_45_201) or (k141_3_103 and k141_3_54 and k141_45_201 and k141_45_205)

4. Phenylacetaldehyde transport via ABC system  periplasm
   ATP [cytosol] + H2O [cytosol] + Phenylacetaldehyde [periplasm] → ADP [cytosol] + H+ [cytosol] + Phenylacetaldehyde [cytosol] + Phosphate [cytosol]
   Genes: k141_42_41

5. Phenyl ethylamine transport via ABC system  periplasm
   ATP [cytosol] + H2O [cytosol] + Phenethylamine [periplasm] → ADP [cytosol] + H+ [cytosol] + Phenethylamine [cytosol] + Phosphate [cytosol]
   Genes: k141_42_41

6. Urea transport via ABC system (periplasm)
   ATP [cytosol] + H2O [cytosol] + Urea [periplasm] → ADP [cytosol] + H+ [cytosol] + Phosphate [cytosol] + Urea [cytosol]
   Genes: k141_21_134 and k141_21_136 and k141_21_137

Genes: k141_31_25, k141_3_103, k141_3_54, k141_45_201, k141_45_205, k141_42_41, k141_21_134, k141_21_136, k141_21_137